One subsystem of Path2Models BMID000000141493, a genome-scale metabolic model of Thermotoga lettingae (strain ATCC BAA-301 / DSM 14385 / TMO): 9 reactions and 7 genes.
The model assigns no subsystems; reactions are grouped by the KEGG pathway of their KEGG reaction, so a group may be only a fragment of its pathway. Arrows are two-way because the pipeline did not curate directions.

1. 5,10-Methylenetetrahydrofolate:glycine hydroxymethyltransferase, EC 2.1.2.1
   (6R)-5,10-methylenetetrahydrofolate + H2O + glycine <-> L-serine + (6S)-5,6,7,8-tetrahydrofolate  (intracellular)
   Genes: Tlet_0763 or Tlet_1959 or MetaCyc_GI64_779_MONOMER
   KEGG R00945

2. (5-Glutamyl)-peptide:amino-acid 5-glutamyltransferase, EC 2.3.2.2
   H2O + gamma-Glutamyl-beta-cyanoalanine <-> H(+) + 3-cyano-L-alaninate + L-glutamate  (intracellular)
   Genes: Tlet_1159
   KEGG R03970

3. gamma-Glutamyl-beta-aminopropiononitrile amidohydrolase, EC 2.3.2.2
   H2O + gamma-glutamyl-beta-aminopropiononitrile <-> β-aminopropionitrile + L-glutamate  (intracellular)
   Genes: Tlet_1159
   KEGG R03971

4. RXN-5341.c, EC 3.2.1.21
   H2O + linamarin <-> beta-D-glucose + 2-hydroxy-2-methylpropanenitrile  (intracellular)
   Genes: Tlet_0355 or Tlet_1036 or MetaCyc_GI64_1062_MONOMER
   KEGG R10040

5. RXN-9674.c, EC 3.2.1.21
   beta-D-glucose + (2R)-2-hydroxy-2-methylbutanenitrile <-> lotaustralin + H2O  (intracellular)
   Genes: Tlet_0355 or Tlet_1036 or MetaCyc_GI64_1062_MONOMER
   KEGG R10039

6. RXN-9588.c, EC 3.2.1.-, 3.2.1.21
   H2O + dhurrin <-> beta-D-glucose + (S)-4-hydroxymandelonitrile  (intracellular)
   Genes: Tlet_0355 or Tlet_1036
   KEGG R10035

7. amygdalin beta-glucosidase, EC 3.2.1.117, 3.2.1.21
   H2O + (R)-amygdalin <-> (R)-prunasin + D-glucopyranose  (intracellular)
   Genes: Tlet_0355 or Tlet_1036
   KEGG R02985

8. (R)-Prunasin beta-D-glucohydrolase, EC 3.2.1.118, 3.2.1.21
   H2O + (R)-prunasin <-> mandelonitrile + D-glucopyranose  (intracellular)
   Genes: Tlet_0355 or Tlet_1036
   KEGG R02558

9. L-Asparagine amidohydrolase, EC 3.5.1.1, 3.5.1.38, 3.5.5.4
   NH4(+) + L-aspartate(1-) <-> L-asparagine zwitterion + H2O  (intracellular)
   KEGG R00485

Genes: Tlet_0763, Tlet_1959, MetaCyc_GI64_779_MONOMER, Tlet_1159, Tlet_0355, Tlet_1036, MetaCyc_GI64_1062_MONOMER

Subsystem: Cyanoamino acid metabolism